AGORA2 Mycobacterium abscessus M94: Butanoate metabolism
Organism: Mycobacterium abscessus M94
8 reactions and 33 genes.
Reactions are grouped by the subsystem they have in other AGORA2 strains.

- H+ + trans-Hex-2-enoyl-CoA + NADH <-> Hexanoyl-CoA (n-C6:0CoA) + NAD+ in the cytoplasm. acyl-CoA dehydrogenase (hexanoyl-CoA) (EC 1.3.8.1), encoded by S7W_RS08235 or S7W_RS10910 or S7W_RS09520 or S7W_RS04025 or S7W_RS23010.
- Hydroxymethylglutaryl-CoA -> Acetoacetate + Acetyl-CoA in the cytoplasm. Hydroxymethylglutaryl-CoA lyase (EC 4.1.3.4), encoded by S7W_RS06960 or S7W_RS08190.
- D-Malate + NAD+ -> CO2 + NADH + Pyruvate in the cytoplasm. malate decarboxylating oxidoreductase (decarboxylating) (EC 1.1.1.83), encoded by S7W_RS08035 and S7W_RS08035.
- Acetoacetyl-CoA + H+ + NADPH -> (S)-3-hydroxybutanoyl-CoA(4-) + NADP+ in the cytoplasm. acetoacetyl-CoA reductase reversible, encoded by S7W_RS23330 or S7W_RS18935 or S7W_RS18940.
- (S)-3-hydroxybutanoyl-CoA(4-) <-> (R)-3-hydroxybutanoyl-CoA(4-) in the cytoplasm. (S)-3-Hydroxybutanoyl-coa[c] 3-epimerase (EC 5.1.2.3), encoded by S7W_RS21000.
- H2O + NAD+ + Succinic semialdehyde <-> 2 H+ + NADH + Succinate in the cytoplasm. succinate-semialdehyde dehydrogenase (NAD), reversible (EC 1.2.1.16, 1.2.1.24), encoded by S7W_RS04095 or S7W_RS08305.
- crotonoyl-CoA(4-) + H+ + NADH <-> Butanoyl-CoA + NAD+ in the cytoplasm. acyl-CoA dehydrogenase (butanoyl-CoA) (EC 1.3.8.1), encoded by S7W_RS09520 or S7W_RS04025 or S7W_RS23010 or S7W_RS08235 or S7W_RS10910 or S7W_RS19490 or S7W_RS04940 or S7W_RS09525 or S7W_RS17200 or S7W_RS12840 or S7W_RS12740 or S7W_RS18305 or S7W_RS17795 or S7W_RS08495 or S7W_RS04545 or S7W_RS14660 or S7W_RS11615 or S7W_RS12560 or S7W_RS21570 or S7W_RS09515.
- Butanoyl-CoA + FAD -> crotonoyl-CoA(4-) + FADH2 in the cytoplasm. acyl-CoA dehydrogenase (butanoyl-CoA), encoded by S7W_RS21590 or S7W_RS14645 or S7W_RS07510 or S7W_RS21495.

Genes: S7W_RS21000, S7W_RS09520, S7W_RS04025, S7W_RS23010, S7W_RS08235, S7W_RS10910, S7W_RS19490, S7W_RS04940, S7W_RS09525, S7W_RS17200, S7W_RS12840, S7W_RS12740, S7W_RS18305, S7W_RS17795, S7W_RS08495, S7W_RS04545, S7W_RS14660, S7W_RS11615, S7W_RS12560, S7W_RS21570, S7W_RS09515, S7W_RS21590, S7W_RS14645, S7W_RS07510, S7W_RS21495, S7W_RS06960, S7W_RS08190, S7W_RS08035, S7W_RS23330, S7W_RS18935, S7W_RS18940, S7W_RS04095, S7W_RS08305